(12) Branched Amino acids- Leucine and Valine Biosynthesis in an organism or community that the file does not name
Subsystem of dec_sp_cf (Porthmeus/MeMoMe), a genome-scale metabolic model of an organism or community that the file does not name. It holds 5 reactions.

- H+ + 2 Pyruvate -> CO2 + ALCTT in the cytosol. pyruvate:pyruvate acetaldehydetransferase (decarboxylating) (EC 2.2.1.6), no gene assigned.
- NADPH + H+ + ALCTT -> 2,3-Dihydroxy-isovalerate + NADP in the cytosol. 2,3-Dihydroxy-3-methylbutanoate:NADP+ oxidoreductase (isomerizing) (EC 1.1.1.86), no gene assigned.
- 2,3-Dihydroxy-isovalerate + NADP <-> NADPH + 2-Oxo-3-hydroxyisovalerate + H+ in the cytosol. (R)-2,3-Dihydroxy-3-methylbutanoate:NADP+ oxidoreductase (EC 1.1.1.86), no gene assigned. Closed in the default model.
- 2,3-Dihydroxy-isovalerate -> 3-Methyl-2-oxobutanoate + H2O in the cytosol. 2,3-Dihydroxy-3-methylbutanoate hydro-lyase (EC 4.2.1.9), no gene assigned.
- ALCTT -> 2-Oxo-3-hydroxyisovalerate in the cytosol. 2-Acetolactate methylmutase (EC 5.4.99.3), no gene assigned.